One subsystem of P2_D9 (Mvgnu/glyclact), a genome-scale metabolic model of an organism or community that the file does not name: 3 reactions and 2 genes.
The model file names no subsystems; reactions are grouped by the subsystem or pathway that their identifiers have in BiGG, VMH, KEGG or MetaCyc, so a group may be only a fragment of its pathway.

- 2 Reduced glutathione + Hydrogen peroxide → Oxidized glutathione + 2 H2O in the extracellular space. Glutathione peroxidase (EC 1.11.1.9), encoded by EIOIGFPH_01975. Rhea 16833, 16834; KEGG R00274; MetaNetX MNXR100446.
- 2 Reduced glutathione + Hydrogen peroxide → Oxidized glutathione + 2 H2O in the cytosol. Glutathione peridoxase (EC 1.11.1.9), encoded by EIOIGFPH_01975. Rhea 16833, 16834; KEGG R00274; MetaNetX MNXR100446.
- Reduced glutathione + H2O → Cys Gly + L-Glutamate in the cytosol. Glutathione hydralase (periplasmic) (EC 3.4.19.13), encoded by EIOIGFPH_04280. Rhea 28807, 28808; KEGG R00494; MetaNetX MNXR100136.

Subsystem: Glutathione metabolism